Path2Models BMID000000141689: Chloroalkane and chloroalkene degradation
Organism: Campylobacter jejuni subsp. jejuni serotype O:2 (strain NCTC 11168)
1 reaction and 1 gene.
The model assigns no subsystems; reactions are grouped by the KEGG pathway of their KEGG reaction, so a group may be only a fragment of its pathway. Arrows are two-way because the pipeline did not curate directions.

reaction | equation | compartment | EC | gene rule | PMID
MNXR18639_i: R09157 | 2 H2O + trichloroacetate ⇌ 4 H(+) + oxalate(2-) + 3 Cl(-) | intracellular | 3.8.1.- | Cj0067 | -